iCN718 strain model 470.2674: Histidine metabolism
Organism: Acinetobacter baumannii strain 470.2674
18 reactions and 28 genes.

1. ATP phosphoribosyltransferase (ATPPRT), EC 2.4.2.17
   ATP C10H12N5O13P3 + 5-Phospho-alpha-D-ribose 1-diphosphate -> Diphosphate + 1-(5-Phosphoribosyl)-ATP  (cytosol)
   Genes: ABAYE2593 or ABAYE3132

2. Phosphoribosyl-ATP pyrophosphatase (PRATPP), EC 3.6.1.31
   H2O + 1-(5-Phosphoribosyl)-ATP -> H+ + Diphosphate + 1-(5-Phosphoribosyl)-AMP  (cytosol)
   Genes: ABAYE3428

3. Phosphoribosyl-AMP cyclohydrolase (PRAMPC), EC 3.5.4.19
   H2O + 1-(5-Phosphoribosyl)-AMP -> 1-(5-Phosphoribosyl)-5-[(5-phosphoribosylamino)methylideneamino]imidazole-4-carboxamide  (cytosol)
   Genes: ABAYE3428

4. 1-(5-phosphoribosyl)-5-[(5-phosphoribosylamino)methylideneamino)imidazole-4-carboxamide isomerase (PRMICI), EC 5.3.1.16
   1-(5-Phosphoribosyl)-5-[(5-phosphoribosylamino)methylideneamino]imidazole-4-carboxamide -> 5-[(5-phospho-1-deoxyribulos-1-ylamino)methylideneamino]-1-(5-phosphoribosyl)imidazole-4-carboxamide  (cytosol)
   Genes: ABAYE0250

5. Imidazole-glycerol-3-phosphate synthase (IG3PS), EC 2.4.2.-, 4.1.3.-, 4.3.2.
   L-Glutamine + 5-[(5-phospho-1-deoxyribulos-1-ylamino)methylideneamino]-1-(5-phosphoribosyl)imidazole-4-carboxamide -> 5-Amino-1-(5-Phospho-D-ribosyl)imidazole-4-carboxamide + D-erythro-1-(Imidazol-4-yl)glycerol 3-phosphate + L-Glutamate + H+  (cytosol)
   Genes: ABAYE0243 or ABAYE0253

6. Imidazoleglycerol-phosphate dehydratase (IGPDH), EC 4.2.1.19
   D-erythro-1-(Imidazol-4-yl)glycerol 3-phosphate -> H2O + 3-(Imidazol-4-yl)-2-oxopropyl phosphate  (cytosol)
   Genes: ABAYE0254

7. Histidinol-phosphate transaminase (HSTPT), EC 2.6.1.9
   L-Glutamate + 3-(Imidazol-4-yl)-2-oxopropyl phosphate -> 2-Oxoglutarate + L-Histidinol phosphate  (cytosol)
   Genes: ABAYE3130

8. Histidinol-phosphatase (HISTP), EC 3.1.3.15
   H2O + L-Histidinol phosphate -> L-Histidinol + Phosphate  (cytosol)

9. Histidinol dehydrogenase (HISTD), EC 1.1.1.23
   H2O + L-Histidinol + 2 NAD+ -> 3 H+ + L-Histidine + 2 NADH  (cytosol)
   Genes: ABAYE3131

10. HnRNP arginine N methyltransferase (ARMT), EC 2.1.1.-
   S-Adenosyl-L-methionine + L-Histidine -> N pai Methyl L histidine C7H11N3O2 + S-Adenosyl-L-homocysteine + H+  (cytosol)
   Genes: ABAYE0624 or ABAYE2481 or ABAYE2566 or ABAYE2771 or ABAYE2871

11. Histidyl-tRNA synthetase (HISTRS), EC 6.1.1.21
   ATP C10H12N5O13P3 + L-Histidine + TRNA(His) -> AMP C10H12N5O7P + L-Histidyl-tRNA(His) + Diphosphate  (cytosol)
   Genes: ABAYE3262

12. Histidase r (HISDr), EC 4.3.1.3
   L-Histidine -> Ammonium + Urocanate  (cytosol)
   Genes: ABAYE0076

13. Urocanase (URCN), EC 4.2.1.49
   H2O + Urocanate -> 4-Imidazolone-5-propanoate  (cytosol)
   Genes: ABAYE0075

14. Imidazolonepropionase (IZPN), EC 3.5.2, 3.5.2.7
   4-Imidazolone-5-propanoate + H2O -> N-Formimidoyl-L-glutamate + H+  (cytosol)
   Genes: ABAYE0078

15. Formimidoylglutamase (FGLU), EC 3.5.3.8
   N-Formimidoyl-L-glutamate + H2O + H+ -> Formamide + L-Glutamate  (cytosol)
   Genes: ABAYE0079

16. Histidine decarboxylase (HDC), EC 4.1.1.22, 4.1.1.28
   2 H+ + L-Histidine <-> CO2 + Histamine extracellular  (cytosol)
   Genes: ABAYE1098

17. Imidazole acetaldeyde dehydrogenase (IMACTD), EC 1.2.1.3
   H2O + Imidazole-4-acetaldehyde + NAD+ -> 2 H+ + Imidazole-4-acetate + NADH  (cytosol)
   Genes: ABAYE1028 or ABAYE1460 or ABAYE2333 or ABAYE2837

18. FBFMO
   2 Hydantoin-propionate <-> 2 Imidazole-4-acetate + O2  (cytosol)
   Genes: ABAYE0129 or ABAYE0435 or ABAYE2606 or ABAYE2614